One subsystem of Corynebacterium_SEED_model (zhangxinyuya/iCZ870), a genome-scale metabolic model of an organism or community that the file does not name: 46 reactions and 43 genes.
The model file names no subsystems; reactions are grouped by the subsystem or pathway that their identifiers have in BiGG, VMH, KEGG or MetaCyc, so a group may be only a fragment of its pathway.

1. guanosine 3 5 bisdiphosphate 3 diphosphohydrolase, EC 3.1.7.2
   H2O + Guanosine 3',5'-bis(diphosphate) → PPi + GDP  (cytosol_0)
   Genes: fig|6666666.1394842.peg.1804

2. ATP:AMP phosphotransferase, EC 2.7.4.3
   ATP + AMP + H+ ⇌ 2 ADP  (cytosol_0)
   Genes: fig|6666666.1394842.peg.629

3. AMP phosphoribohydrolase, EC 3.2.2.4
   H2O + AMP ⇌ ribose-5-phosphate + Adenine  (cytosol_0)
   Genes: fig|6666666.1394842.peg.125

4. Adenosine ribohydrolase, EC 3.2.2.1, 3.2.2.7, 3.2.2.8
   H2O + Adenosine ⇌ D-Ribose + Adenine  (cytosol_0)
   Genes: (fig|6666666.1394842.peg.2987 or fig|6666666.1394842.peg.1919) or fig|6666666.1394842.peg.823

5. Xanthosine ribohydrolase, EC 3.2.2.1, 3.2.2.8
   H2O + Xanthosine ⇌ D-Ribose + XAN  (cytosol_0)
   Genes: fig|6666666.1394842.peg.2987 or fig|6666666.1394842.peg.1919

6. Inosine ribohydrolase, EC 3.2.2.1, 3.2.2.2, 3.2.2.8
   H2O + Inosine ⇌ D-Ribose + HYXN  (cytosol_0)
   Genes: fig|6666666.1394842.peg.1919 or fig|6666666.1394842.peg.2987

7. Guanosine ribohydrolase, EC 3.2.2.1, 3.2.2.8
   H2O + Guanosine ⇌ D-Ribose + Guanine  (cytosol_0)
   Genes: fig|6666666.1394842.peg.2987 or fig|6666666.1394842.peg.1919

8. GMP diphosphate 5 phospho alpha D ribosyltransferase, EC 2.4.2.22, 2.4.2.7, 2.4.2.8
   PRPP + Guanine → PPi + H+ + GMP  (cytosol_0)
   Genes: fig|6666666.1394842.peg.2842 or fig|6666666.1394842.peg.1605

9. Guanosine 5'-monophosphate phosphohydrolase, EC 3.1.3.5
   H2O + GMP → Phosphate + Guanosine  (cytosol_0)
   Genes: fig|6666666.1394842.peg.384

10. ATP GMP phosphotransferase, EC 2.7.4.8
   ATP + H+ + GMP ⇌ ADP + GDP  (cytosol_0)
   Genes: fig|6666666.1394842.peg.1758 or fig|6666666.1394842.peg.1758

11. IMP diphosphate phospho D ribosyltransferase, EC 2.4.2.8
   PRPP + HYXN → PPi + H+ + IMP  (cytosol_0)
   Genes: fig|6666666.1394842.peg.2842

12. IMP:L-aspartate ligase (GDP-forming), EC 6.3.4.4
   GTP + L-Aspartate + IMP → Phosphate + GDP + 2 H+ + Adenylosuccinate  (cytosol_0)
   Genes: fig|6666666.1394842.peg.2908

13. N6 1 2 dicarboxyethylAMP AMP lyase fumarate forming, EC 4.3.2.2
   Adenylosuccinate ⇌ AMP + Fumarate  (cytosol_0)
   Genes: fig|6666666.1394842.peg.2734 or fig|6666666.1394842.peg.2734

14. 1 5 Phosphoribosyl 5 amino 4 N succinocarboxamide imidazole AMP lyase, EC 4.3.2.2
   SAICAR ⇌ H+ + Fumarate + AICAR  (cytosol_0)
   Genes: fig|6666666.1394842.peg.2734 or fig|6666666.1394842.peg.2734

15. 10 Formyltetrahydrofolate 5 phosphoribosyl 5 amino 4 imidazolecarboxamide formyltransferase, EC 2.1.2.3
   10-Formyltetrahydrofolate + AICAR ⇌ Tetrahydrofolate + FAICAR  (cytosol_0)
   Genes: fig|6666666.1394842.peg.947 and fig|6666666.1394842.peg.947

16. 10 Formyltetrahydrofolate 5 phosphoribosylglycinamide formyltransferase, EC 2.1.2.2
   10-Formyltetrahydrofolate + GAR ⇌ H+ + Tetrahydrofolate + N-Formyl-GAR  (cytosol_0)
   Genes: fig|6666666.1394842.peg.946 or fig|6666666.1394842.peg.946

17. 5 Phosphoribosylformylglycinamide L glutamine amido ligase ADP forming, EC 6.3.5.3
   H2O + ATP + L-Glutamine + N-Formyl-GAR → ADP + Phosphate + L-Glutamate + H+ + 5'-Phosphoribosylformylglycinamidine  (cytosol_0)
   Genes: fig|6666666.1394842.peg.2725 and fig|6666666.1394842.peg.2726 and fig|6666666.1394842.peg.2724

18. 2 Formamido N1 5 phosphoribosylacetamidine cyclo ligase ADP forming, EC 6.3.3.1
   ATP + 5'-Phosphoribosylformylglycinamidine ⇌ ADP + Phosphate + H+ + AIR  (cytosol_0)
   Genes: fig|6666666.1394842.peg.2719 or fig|6666666.1394842.peg.2719

19. IMP 1,2-hydrolase (decyclizing), EC 2.1.2.3, 3.5.4.10
   H2O + IMP ⇌ FAICAR  (cytosol_0)
   Genes: fig|6666666.1394842.peg.947 and fig|6666666.1394842.peg.947

20. Inosine 5'-monophosphate phosphohydrolase, EC 3.1.3.5, 3.1.3.99
   H2O + IMP → Phosphate + Inosine  (cytosol_0)
   Genes: fig|6666666.1394842.peg.384

21. IMP:NAD+ oxidoreductase, EC 1.1.1.205
   H2O + NAD + IMP ⇌ NADH + H+ + XMP  (cytosol_0)
   Genes: fig|6666666.1394842.peg.2824 or fig|6666666.1394842.peg.680

22. Xanthosine 5'-phosphate phosphohydrolase, EC 3.1.3.5
   H2O + XMP → Phosphate + Xanthosine  (cytosol_0)
   Genes: fig|6666666.1394842.peg.384

23. XMP:pyrophosphate phosphoribosyltransferase, EC 2.4.2.22, 2.4.2.8
   PRPP + XAN → PPi + H+ + XMP  (cytosol_0)
   Genes: fig|6666666.1394842.peg.2842 or fig|6666666.1394842.peg.1605

24. AMP diphosphate phospho D ribosyltransferase, EC 2.4.2.7, 2.4.2.8
   PRPP + Adenine → PPi + AMP + H+  (cytosol_0)
   Genes: fig|6666666.1394842.peg.1805

25. 2'-Deoxyguanosine 5'-monophosphate phosphohydrolase, EC 3.1.3.5
   H2O + dGMP → Phosphate + Deoxyguanosine  (cytosol_0)
   Genes: fig|6666666.1394842.peg.384

26. 5 phosphoribosylamine diphosphate phospho alpha D ribosyltransferase glutamate amidating, EC 2.4.2.14
   H2O + L-Glutamine + PRPP → PPi + L-Glutamate + H+ + 5-Phosphoribosylamine  (cytosol_0)
   Genes: fig|6666666.1394842.peg.2720 or fig|6666666.1394842.peg.3264

27. 5-Phospho-D-ribosylamine:glycine ligase (ADP-forming), EC 6.3.4.13
   ATP + Glycine + 5-Phosphoribosylamine → ADP + Phosphate + H+ + GAR  (cytosol_0)
   Genes: fig|6666666.1394842.peg.2736

28. ATP GDP phosphotransferase, EC 2.7.4.6
   ATP + GDP ⇌ ADP + GTP  (cytosol_0)
   Genes: fig|6666666.1394842.peg.2398

29. Adenosine 5'-monophosphate phosphohydrolase, EC 3.1.3.5
   H2O + AMP → Phosphate + Adenosine  (cytosol_0)
   Genes: fig|6666666.1394842.peg.384

30. ATP:adenosine 5'-phosphotransferase, EC 2.7.1.20, 2.7.1.74
   ATP + Adenosine ⇌ ADP + AMP + H+  (cytosol_0)
   Genes: fig|6666666.1394842.peg.1492

31. ATP:(d)GMP phosphotransferase, EC 2.7.4.12, 2.7.4.8
   ATP + H+ + dGMP ⇌ ADP + dGDP  (cytosol_0)
   Genes: fig|6666666.1394842.peg.1758 or fig|6666666.1394842.peg.1758

32. ATP dGDP phosphotransferase, EC 2.7.4.6
   ATP + dGDP ⇌ ADP + dGTP  (cytosol_0)
   Genes: fig|6666666.1394842.peg.2398

33. 1 5 Phosphoribosyl 5 amino 4 carboxyimidazole L aspartate ligase ADP forming, EC 6.3.2.6
   ATP + L-Aspartate + 5'-Phosphoribosyl-4-carboxy-5-aminoimidazole → ADP + Phosphate + H+ + SAICAR  (cytosol_0)
   Genes: fig|6666666.1394842.peg.2732 or fig|6666666.1394842.peg.2719

34. ATP IDP phosphotransferase, EC 2.7.4.6
   ATP + IDP ⇌ ADP + ITP  (cytosol_0)
   Genes: fig|6666666.1394842.peg.2398

35. ADPribose ribophosphohydrolase, EC 3.6.1.-, 3.6.1.13, 3.6.1.21
   H2O + ADPribose → AMP + 2 H+ + ribose-5-phosphate  (cytosol_0)
   Genes: fig|6666666.1394842.peg.1554

36. 2 Deoxyadenosine 5 diphosphate oxidized thioredoxin 2 oxidoreductase, EC 1.17.4.1
   ADP + trdrd → H2O + dADP + trdox  (cytosol_0)
   Genes: fig|6666666.1394842.peg.2659 and fig|6666666.1394842.peg.2660 and fig|6666666.1394842.peg.2653

37. ATP dAMP phosphotransferase, EC 2.7.4.11, 2.7.4.3
   ATP + H+ + dAMP ⇌ ADP + dADP  (cytosol_0)
   Genes: fig|6666666.1394842.peg.629

38. ATP dADP phosphotransferase, EC 2.7.4.6
   ATP + dADP ⇌ ADP + dATP  (cytosol_0)
   Genes: fig|6666666.1394842.peg.2398

39. ATP:sulfate adenylyltransferase, EC 2.7.7.4
   ATP + Sulfate ⇌ PPi + APS  (cytosol_0)
   Genes: fig|6666666.1394842.peg.2957 or fig|6666666.1394842.peg.2956

40. ATP GTP 3 diphosphotransferase, EC 2.7.6.5
   ATP + GTP ⇌ AMP + 2 H+ + Guanosine 5'-triphosphate,3'-diphosphate  (cytosol_0)
   Genes: fig|6666666.1394842.peg.1804 or fig|6666666.1394842.peg.1309

41. ATP diphosphate lyase cyclizing 3 5 cyclic AMP forming, EC 4.6.1.1
   ATP → PPi + H+ + cAMP  (cytosol_0)
   Genes: fig|6666666.1394842.peg.367 or fig|6666666.1394842.peg.367

42. Urea amidohydrolase, EC 3.5.1.5
   H2O + 2 H+ + Urea → CO2 + 2 NH3  (cytosol_0)
   Genes: (fig|6666666.1394842.peg.117 and fig|6666666.1394842.peg.115 and fig|6666666.1394842.peg.116) or (fig|6666666.1394842.peg.118 and fig|6666666.1394842.peg.119 and fig|6666666.1394842.peg.120 and fig|6666666.1394842.peg.121)

43. 2'-Deoxyadenosine 5'-monophosphate phosphohydrolase, EC 3.1.3.5
   H2O + dAMP → Phosphate + Deoxyadenosine  (cytosol_0)
   Genes: fig|6666666.1394842.peg.384

44. 2 Deoxyguanosine 5 diphosphate oxidized thioredoxin 2 oxidoreductase, EC 1.17.4.1
   GDP + trdrd → H2O + dGDP + trdox  (cytosol_0)
   Genes: fig|6666666.1394842.peg.2653 and fig|6666666.1394842.peg.2659 and fig|6666666.1394842.peg.2660

45. 5-Hydroxyisourate amidohydrolase, EC 3.5.2.17
   H2O + 5-Hydroxyisourate → H+ + 5-Hydroxy-2-oxo-4-ureido-2,5-dihydro-1H-imidazole-5-carboxylate  (cytosol_0)
   Genes: fig|6666666.1394842.peg.1763

46. rxn04457
   5-Hydroxy-2-oxo-4-ureido-2,5-dihydro-1H-imidazole-5-carboxylate → CO2 + (R)-Allantoin  (cytosol_0)
   Genes: unknown gene

Subsystem: Purine metabolism